Starch and sucrose metabolism in Staphylococcus aureus subsp aureus TCH130
Subsystem of AGORA2 Staphylococcus aureus subsp aureus TCH130, a genome-scale metabolic model of Staphylococcus aureus subsp aureus TCH130, version 2.01. It holds 5 reactions and 3 genes.

- H2O + Sucrose 6-phosphate → D-Fructose + D-Glucose 6-phosphate in the cytosol. beta-fructofuranosidase (EC 3.2.1.26), no gene assigned. MetaNetX MNXR82862.
- H2O + Maltose → 2 D-glucose in the cytosol. Alpha-Glucosidase (EC 3.2.1.20), encoded by HMPREF0774_RS08145. KEGG R00028; MetaNetX MNXR101350.
- H2O + Maltose 6-phosphate → D-Glucose 6-phosphate + D-glucose in the cytosol. maltose-6-phosphate hydrolase (EC 3.2.1.122), no gene assigned. MetaNetX MNXR93691.
- Acetyl-CoA + Maltose ⇌ Acetyl-maltose + CoA in the cytosol. maltose O-acetyltransferase (EC 2.3.1.79), encoded by HMPREF0774_RS05535. MetaNetX MNXR3392.
- H2O + alpha,alpha-Trehalose 6-phosphate → D-Glucose 6-phosphate + D-glucose in the cytosol. trehalose-6-phosphate hydrolase (EC 3.2.1.93), encoded by HMPREF0774_RS13275. MetaNetX MNXR93690.